De Novo Triacylglycerol Biosynthesis TG(22:0/a-13:0/i-17:0) (SMP0109923, PW110966)

Organism: Bos taurus
Category: Metabolic

Description
A triglyceride (TG, triacylglycerol, TAG, or triacylglyceride) is an ester derived from glycerol and three fatty acids. Triglycerides are the main constituents of body fat in humans and other animals, as well as vegetable fat. They are also present in the blood to enable the bidirectional transference of adipose fat and blood glucose from the liver, and are a major component of human skin oils (Wikipedia). De novo biosynthesis of triglycerides is also known as the phosphatidic acid pathway, and it is mainly associated with the liver and adipose tissue. All membrane-localized enzymes are coloured dark green in the image. First, dihydroxyacetone phosphate (or glycerone phosphate) from glycolysis is used by the cytosolic enzyme glycerol-3-phosphate dehydrogenase [NAD(+)] to synthesize sn-glycerol 3-phosphate. Second, the mitochondrial outer membrane enzyme glycerol-3-phosphate acyltransferase esterifies an acyl-group to the sn-1 position of sn-glycerol 3-phosphate to form 1-acyl-sn-glycerol 3-phosphate (lysophosphatidic acid or LPA). The next three steps are localized to the endoplasmic reticulum membrane. The enzyme 1-acyl-sn-glycerol-3-phosphate acyltransferase converts LPA into phosphatidic acid (1,2-diacyl-sn-glycerol 3-phosphate) by esterifying an acyl-group to the sn-2 position of the glycerol backbone. Next, magnesium-dependent phosphatidate phosphatase catalyzes the conversion of phosphatidic acid into diacylglycerol. Last, the enzyme diacylglycerol O-acyltransferase synthesizes triacylglycerol from diacylglycerol and a fatty acyl-CoA.

Reactions
1. NADH + Dihydroxyacetone phosphate + Hydrogen Ion => NAD + Glycerol 3-phosphate; catalyst: Glycerol-3-phosphate dehydrogenase [NAD(+)], cytoplasmic (GPD1)
2. Docosanoyl-CoA + Glycerol 3-phosphate => Coenzyme A + LPA(22:0/0:0); catalyst: Dihydroxyacetone phosphate acyltransferase (GNPAT)
3. Transport: LPA(22:0/0:0) [Mitochondrial Outer Membrane] => LPA(22:0/0:0) [Endoplasmic Reticulum Membrane]
4. Anteisotridecanoyl-CoA + LPA(22:0/0:0) => Coenzyme A + PA(22:0/a-13:0); catalyst: 1-acyl-sn-glycerol-3-phosphate acyltransferase alpha (AGPAT1)
5. PA(22:0/a-13:0) + Water => Phosphate + DG(22:0/a-13:0/0:0); catalyst: Lipin 1 (LPIN1)
6. Isoheptadecanoyl-CoA + DG(22:0/a-13:0/0:0) => Coenzyme A + TG(22:0/a-13:0/i-17:0); catalyst: Diacylglycerol O-acyltransferase 1 (DGAT1)

Linked pathways
Glycolysis via Dihydroxyacetone phosphate

Proteins
Glycerol-3-phosphate dehydrogenase [NAD(+)], cytoplasmic (GPD1, Q5EA88); Dihydroxyacetone phosphate acyltransferase (GNPAT, A4IF87); Lipin 1 (LPIN1, E1BPE8); Diacylglycerol O-acyltransferase 1 (DGAT1, Q8MK44); 1-acyl-sn-glycerol-3-phosphate acyltransferase alpha (AGPAT1, Q95JH2)

Metabolites
Anteisotridecanoyl-CoA; Coenzyme A; DG(22:0/a-13:0/0:0); Dihydroxyacetone phosphate; Docosanoyl-CoA; Glycerol 3-phosphate; Hydrogen Ion; Isoheptadecanoyl-CoA; LPA(22:0/0:0); NAD; NADH; PA(22:0/a-13:0); Phosphate; TG(22:0/a-13:0/i-17:0); Water